Toluene degradation in Burkholderia rhizoxinica (strain DSM 19002 / CIP 109453 / HKI 454)
Subsystem of Path2Models BMID000000141140, a genome-scale metabolic model of Burkholderia rhizoxinica (strain DSM 19002 / CIP 109453 / HKI 454). It holds 8 reactions and 9 genes.
The model assigns no subsystems; reactions are grouped by the KEGG pathway of their KEGG reaction, so a group may be only a fragment of its pathway. Arrows are two-way because the pipeline did not curate directions.

reaction | equation | compartment | EC | gene rule | PMID
4-Methylcatechol:oxygen 1,2-oxidoreductase(decyclizing) | 2 H(+) + 3-methyl-cis,cis-muconate <=> dioxygen + 4-methylcatechol | intracellular | 1.13.11.1 | RBRH_02585 | -
Toluene,NADPH:oxogen oxidoreductase (3-hydroxylating) | H2O + 3-phenylphenol + NADP(+) <=> H(+) + dioxygen + NADPH + toluene | intracellular | 1.14.13.- | RBRH_01531 | -
dienelactone hydrolase | H2O + 3-Chloro-2-methyldienelactone <=> H(+) + 3-chloro-2-methyl-maleylacetate | intracellular | 3.1.1.45 | RBRH_01514 or RBRH_02750 | -
dienelactone hydrolase | H2O + 2-chloro-5-methyl-dienelactone <=> H(+) + 2-chloro-5-methyl-maleylacetate | intracellular | 3.1.1.-, 3.1.1.45 | RBRH_01514 or RBRH_02750 | -
R09226 | H2O + 4-methyl-3-oxoadipate-enol-lactone <=> H(+) + 4-methyl-3-oxoadipate | intracellular | 3.1.1.-, 3.1.1.24 | MetaCyc_GJIB_1462_MONOMER | -
R05599 | H2O + (E)-2-benzylidenesuccinyl-CoA(5-) <=> 2-carboxymethyl-3-hydroxyphenylpropionyl-CoA | intracellular | 4.2.1.- | MetaCyc_GJIB_3111_MONOMER | -
Aromatic alcohol:NAD+ oxidoreductase | H(+) + NADH(2-) + benzaldehyde <=> benzyl alcohol + NAD(+) | intracellular | 1.1.1.1, 1.1.1.245, 1.1.1.90 | RBRH_02691 or MetaCyc_GJIB_1591_MONOMER | -
Benzaldehyde:NAD+ oxidoreductase | H2O + benzaldehyde + NAD(+) <=> 2 H(+) + NADH(2-) + benzoate | intracellular | 1.17.1.4, 1.2.1.21, 1.2.1.24, 1.2.1.28, 1.2.1.29, 1.2.1.3, 1.2.1.36, 1.2.1.39, 1.2.1.5, 1.2.1.64, 1.5.1.12 | MetaCyc_GJIB_1590_MONOMER | -